One subsystem of Mada85 (Talon-Jost/SynCom), a genome-scale metabolic model of an organism or community that the file does not name: 15 reactions and 1 gene.

- H2O + CELB → 2 beta-D-Glucose in the cytosol. cellobiose glucohydrolase (EC 3.2.1.21), encoded by gnl_DSMZ_unitig_0_quiver_consensus_1504673_1503336.
- H2O + CELB → 2 D-Glucose in the cytosol. cellobiose glucohydrolase (EC 3.2.1.21), encoded by gnl_DSMZ_unitig_0_quiver_consensus_1504673_1503336.
- H2O + alpha-Methyl-D-glucoside ⇌ D-Glucose + Methanol in the cytosol. beta-glucosidase (methyl-alpha-D-glucoside) (EC 3.2.1.21), encoded by gnl_DSMZ_unitig_0_quiver_consensus_1504673_1503336.
- H2O + beta-Methylglucoside ⇌ D-Glucose + Methanol in the cytosol. beta-glucosidase (EC 3.2.1.21), encoded by gnl_DSMZ_unitig_0_quiver_consensus_1504673_1503336.
- H2O + beta-D-Glucosyl-2-coumarinate → D-Glucose + 2-Coumarinate in the cytosol. beta-D-Glucosyl-2-coumarinate glucohydrolase (EC 3.2.1.21), encoded by gnl_DSMZ_unitig_0_quiver_consensus_1504673_1503336.
- H2O + D-Glucoside → D-Glucose + ROH in the cytosol. D-Glucoside glucohydrolase (EC 3.2.1.21), encoded by gnl_DSMZ_unitig_0_quiver_consensus_1504673_1503336.
- H2O + Cyanoglycoside → D-Glucose + Cyanohydrin in the cytosol. Cyanoglycoside glucohydrolase (EC 3.2.1.21), encoded by gnl_DSMZ_unitig_0_quiver_consensus_1504673_1503336.
- H2O + beta-Cellobiose → 2 beta-D-Glucose in the cytosol. cellobiose glucohydrolase (EC 3.2.1.21), encoded by gnl_DSMZ_unitig_0_quiver_consensus_1504673_1503336.
- H2O + alpha-Cellobiose → 2 ALPHA-D-GLUCOSE in the cytosol. cellobiose glucohydrolase (EC 3.2.1.21), encoded by gnl_DSMZ_unitig_0_quiver_consensus_1504673_1503336.
- H2O + Cyanoglycoside → beta-D-Glucose + Cyanohydrin in the cytosol. Cyanoglycoside glucohydrolase (EC 3.2.1.21), encoded by gnl_DSMZ_unitig_0_quiver_consensus_1504673_1503336.
- H2O + Cyanoglycoside → Cyanohydrin + ALPHA-D-GLUCOSE in the cytosol. Cyanoglycoside glucohydrolase (EC 3.2.1.21), encoded by gnl_DSMZ_unitig_0_quiver_consensus_1504673_1503336.
- H2O + beta-D-Glucosyl-2-coumarinate → beta-D-Glucose + 2-Coumarinate in the cytosol. beta-D-Glucosyl-2-coumarinate glucohydrolase (EC 3.2.1.21), encoded by gnl_DSMZ_unitig_0_quiver_consensus_1504673_1503336.
- H2O + beta-D-Glucosyl-2-coumarinate → 2-Coumarinate + ALPHA-D-GLUCOSE in the cytosol. beta-D-Glucosyl-2-coumarinate glucohydrolase (EC 3.2.1.21), encoded by gnl_DSMZ_unitig_0_quiver_consensus_1504673_1503336.
- H2O + Cellulose → beta-D-Glucose in the cytosol. 1,4-beta-D-Glucan glucohydrolase (EC 3.2.1.21), encoded by gnl_DSMZ_unitig_0_quiver_consensus_1504673_1503336.
- 499 H2O + Cellulose-e0 → 500 D-Glucose in the extracellular space. Extracellular cellulose degradation (EC 3.2.1.21), encoded by gnl_DSMZ_unitig_0_quiver_consensus_1504673_1503336.

Subsystem: alpha-tomatine degradation